SRR9205940.asm1 (Gibbons-Lab/2021_microbiome_course_data): Transport, extracellular
Organism: an organism or community that the file does not name
38 reactions and 25 genes.
The model file names no subsystems; reactions are grouped by the subsystem or pathway that their identifiers have in BiGG, VMH, KEGG or MetaCyc, so a group may be only a fragment of its pathway.

1. L arabinitol transport via passive diffusion (ABTt)
   L Arabinitol [extracellular space] <-> L Arabinitol [cytosol]

2. Acetaldehyde reversible transport (ACALDt)
   Acetaldehyde [extracellular space] <-> Acetaldehyde [cytosol]
   Genes: none (spontaneous)

3. Alanine-Sodium symporter (ALAt4)
   L-Alanine [extracellular space] + Sodium [extracellular space] -> L-Alanine [cytosol] + Sodium [cytosol]
   Genes: k141_35_39

4. D arabinose reversible transport (ARAB_Dt)
   D Arabinose [extracellular space] <-> D Arabinose [cytosol]

5. L-asparagine transport in via sodium symport (ASNt4)
   L-Asparagine [extracellular space] + Sodium [extracellular space] -> L-Asparagine [cytosol] + Sodium [cytosol]
   Genes: k141_35_39

6. Benzoate transport (diffusion) (BZt)
   Benzoate [extracellular space] <-> Benzoate [cytosol]
   Genes: none (spontaneous)

7. CAATPS
   ATP [cytosol] + 2 Calcium [cytosol] + H2O [cytosol] -> ADP [cytosol] + 2 Calcium [extracellular space] + H+ [extracellular space] + Phosphate [cytosol]
   Genes: k141_44_20

8. CO2 transporter via diffusion (CO2t)
   CO2 [extracellular space] <-> CO2 [cytosol]
   Genes: none (spontaneous)

9. Deoxyribose transport via ABC system (DRIBabc)
   ATP [cytosol] + Deoxyribose [extracellular space] + H2O [cytosol] -> ADP [cytosol] + Deoxyribose [cytosol] + H+ [cytosol] + Phosphate [cytosol]
   Genes: k141_38_30

10. D lactate transport via proton symport (D_LACt2)
   H+ [extracellular space] + D-Lactate [extracellular space] -> H+ [cytosol] + D-Lactate [cytosol]
   Genes: k141_87_26

11. Iron  II  transport (FE2t)
   Fe2+ [extracellular space] -> Fe2+ [cytosol]
   Genes: k141_45_83 or k141_77_16 or k141_83_199

12. Glycoaldehydye reversible transport (GCALDt)
   Glycolaldehyde [extracellular space] <-> Glycolaldehyde [cytosol]

13. D-glucose transport in via proton symport (GLCt2)
   D-Glucose [extracellular space] + H+ [extracellular space] -> D-Glucose [cytosol] + H+ [cytosol]
   Genes: k141_39_10 or k141_76_8

14. Glycolate transport via diffusion (GLYCLTt)
   Glycolate [extracellular space] <-> Glycolate [cytosol]

15. Glycolate transport via proton symport, reversible (GLYCLTt2r)
   Glycolate [extracellular space] + H+ [extracellular space] -> Glycolate [cytosol] + H+ [cytosol]
   Genes: k141_87_26

16. Glycine transport via sodium symport (GLYt4)
   Glycine [extracellular space] + Sodium [extracellular space] -> Glycine [cytosol] + Sodium [cytosol]
   Genes: k141_35_39

17. Guanine transport (GUAt)
   Guanine [extracellular space] <-> Guanine [cytosol]
   Genes: k141_31_9

18. H2O transport via diffusion (H2Ot)
   H2O [extracellular space] <-> H2O [cytosol]
   Genes: k141_40_158 or k141_76_8 (can also be spontaneous)

19. Potassium reversible transport  via proton symport (Kt2r)
   H+ [extracellular space] + Potassium [extracellular space] -> H+ [cytosol] + Potassium [cytosol]
   Genes: k141_72_69 or (k141_45_72 and k141_72_69)

20. Lactose transport via proton symport (LCTSt)
   H+ [extracellular space] + Lactose [extracellular space] -> H+ [cytosol] + Lactose [cytosol]

21. L lactate reversible transport via proton symport (L_LACt2r)
   H+ [extracellular space] + L-Lactate [extracellular space] -> H+ [cytosol] + L-Lactate [cytosol]
   Genes: k141_87_26

22. D mannose transport in via proton symport (MANt2)
   H+ [extracellular space] + D-Mannose [extracellular space] -> H+ [cytosol] + D-Mannose [cytosol]
   Genes: k141_19_43

23. Sodium transport (uniport) (NAt)
   Sodium [extracellular space] -> Sodium [cytosol]
   Genes: k141_76_8 or k141_80_25

24. Sodium proton antiporter  HNA is 11 (NAt3_1)
   H+ [extracellular space] + Sodium [cytosol] -> H+ [cytosol] + Sodium [extracellular space]
   Genes: k141_12_34 or k141_20_208 or k141_72_13 or k141_80_88

25. Nicotinamide acid uptake (NCAMUP)
   Nicotinamide [extracellular space] <-> Nicotinamide [cytosol]

26. Ammonia reversible transport (NH4t)
   Ammonium [extracellular space] <-> Ammonium [cytosol]
   Genes: k141_85_6

27. NO transport (diffusion) (NOt)
   Nitric oxide [extracellular space] <-> Nitric oxide [cytosol]

28. Octadecenoate  n C181  transport in via uniport (OCDCEAt)
   Octadecenoate (n-C18:1) [extracellular space] <-> Octadecenoate (n-C18:1) [cytosol]

29. Phenylacetaldehyde transport  extracellular (PACALDt)
   Phenylacetaldehyde [cytosol] <-> Phenylacetaldehyde [extracellular space]

30. Heme transport (PHEMEt)
   Protoheme [extracellular space] <-> Protoheme [cytosol]

31. Phosphate reversible transport via symport (PIt2r)
   H+ [extracellular space] + Phosphate [extracellular space] -> H+ [cytosol] + Phosphate [cytosol]
   Genes: k141_87_12

32. Na+/Proline-L symporter (PROt4)
   Sodium [extracellular space] + L-Proline [extracellular space] -> Sodium [cytosol] + L-Proline [cytosol]
   Genes: k141_80_25

33. Spermidine transport in via proton antiport (SPMDt3i)
   H+ [extracellular space] + Spermidine [cytosol] -> H+ [cytosol] + Spermidine [extracellular space]
   Genes: k141_39_10

34. Succinate transport via proton symport (SUCCt2r)
   H+ [extracellular space] + Succinate [extracellular space] -> H+ [cytosol] + Succinate [cytosol]
   Genes: k141_26_108

35. Thymine reversible transport via facilated diffusion (THYMt)
   Thymine [extracellular space] <-> Thymine [cytosol]
   Genes: k141_31_9

36. Uracil transport via facilated diffusion (URAt)
   Uracil [extracellular space] <-> Uracil [cytosol]
   Genes: k141_31_9

37. Urea transport via facilitate diffusion (UREAt)
   Urea [extracellular space] <-> Urea [cytosol]
   Genes: k141_76_8 or k141_80_25 or k141_85_38

38. D xylose reversible transport (XYLt)
   D-Xylose [extracellular space] <-> D-Xylose [cytosol]
   Genes: k141_40_36 or k141_80_95